SRR9274695.asm1 (Gibbons-Lab/2021_microbiome_course_data): One carbon pool by folate
Organism: an organism or community that the file does not name
3 reactions and 4 genes.
The model file names no subsystems; reactions are grouped by the subsystem or pathway that their identifiers have in BiGG, VMH, KEGG or MetaCyc, so a group may be only a fragment of its pathway.

- 7,8-Dihydrofolate + H+ + NADH => NAD+ + 5,6,7,8-Tetrahydrofolate in the cytosol. Dihydrofolate reductase (NAD+) (EC 1.5.1.3), encoded by k141_171_27.
- S Aminomethyldihydrolipoylprotein CH6NS2X + 5,6,7,8-Tetrahydrofolate => Dihydrolipolprotein H2S2X + 5,10-Methylenetetrahydrofolate + Ammonium in the cytosol. Glycine cleavage complex (EC 2.1.2.10), encoded by k141_286_3 or (k141_204_22 and k141_286_3).
- N1-(5-Phospho-D-ribosyl)glycinamide + H2O + 5,10-Methenyltetrahydrofolate => N2-Formyl-N1-(5-phospho-D-ribosyl)glycinamide + 2 H+ + 5,6,7,8-Tetrahydrofolate in the cytosol. FGFT_1, encoded by k141_101_28.

Genes: k141_171_27, k141_101_28, k141_286_3, k141_204_22